One subsystem of Putida_base (Unsaif/metabolic_modelling_advancements), a genome-scale metabolic model of an organism or community that the file does not name: 6 reactions and 5 genes.
The model file names no subsystems; reactions are grouped by the subsystem or pathway that their identifiers have in BiGG, VMH, KEGG or MetaCyc, so a group may be only a fragment of its pathway.

1. 4 Hydroxyphenylpyruvateoxygen oxidoreductase, EC 1.13.11.27
   3-(4-Hydroxyphenyl)pyruvate + O2 → CO2 + Homogentisate  (cytosol)
   Genes: NP_745571.1

2. Homogentisateoxygen 1 2 oxidoreductase  decyclizing, EC 1.13.11.5
   O2 + Homogentisate → H+ + 4 Maleylacetoacetate  (cytosol)
   Genes: NP_746730.1

3. Maleylacetoacetate isomerase, EC 5.2.1.2
   4 Maleylacetoacetate → 4 Fumarylacetoacetate  (cytosol)
   Genes: NP_746728.1

4. Fumarylacetoacetase, EC 3.7.1.2
   H2O + 4 Fumarylacetoacetate → Acetoacetate + Fumarate + H+  (cytosol)
   Genes: NP_746729.1

5. 5 carboxymethyl 2 hydroxymuconate delta isomerase, EC 5.3.3.10
   5-Carboxymethyl-2-hydroxymuconate → 5-Carboxy-2-oxohept-3-enedioate  (cytosol)

6. 2-hydroxyhepta-2,4-diene-1,7-dioate isomerase
   2-Hydroxyhepta-2-4-dienedioate ⇌ 2-Oxohept-3-ene-1,7-dioate  (cytosol)
   Genes: NP_747254.1

Subsystem: Tyrosine metabolism